Shewanella_baltica_A7_bc53__testmultiplegenomes_RAST_fbamodel_SEED_model (TheMEMOLab/SalmonMicrobialGenomeAtlas_SMGA): Citrate cycle (TCA cycle)
Organism: Shewanella baltica
11 reactions and 10 genes.
The model file names no subsystems; reactions are grouped by the subsystem or pathway that their identifiers have in BiGG, VMH, KEGG or MetaCyc, so a group may be only a fragment of its pathway.

- NAD + L-Malate ⇌ NADH + Oxaloacetate + H+ in the cytosol_0. (S)-malate:NAD+ oxidoreductase (EC 1.1.1.299, 1.1.1.37), encoded by Shewanella_baltica_A7_bc53__testmultiplegenomes.RAST.CDS.730.
- H2O + Acetyl-CoA + Oxaloacetate → CoA + H+ + Citrate in the cytosol_0. acetyl CoA oxaloacetate C acetyltransferase thioester hydrolysing (EC 2.3.3.1, 2.3.3.16, 2.3.3.3), encoded by Shewanella_baltica_A7_bc53__testmultiplegenomes.RAST.CDS.2077.
- Citrate ⇌ H2O + cis-Aconitate in the cytosol_0. citrate hydro lyase cis aconitate forming (EC 4.2.1.3, 4.2.1.4), encoded by Shewanella_baltica_A7_bc53__testmultiplegenomes.RAST.CDS.4391.
- Isocitrate ⇌ H2O + cis-Aconitate in the cytosol_0. isocitrate hydro lyase cis aconitate forming (EC 4.2.1.3), encoded by Shewanella_baltica_A7_bc53__testmultiplegenomes.RAST.CDS.4391.
- ATP + CoA + Succinate ⇌ ADP + Phosphate + Succinyl-CoA in the cytosol_0. Succinate:CoA ligase (ADP-forming) (EC 6.2.1.5), encoded by Shewanella_baltica_A7_bc53__testmultiplegenomes.RAST.CDS.2084 and Shewanella_baltica_A7_bc53__testmultiplegenomes.RAST.CDS.2085.
- Succinyl-CoA + Dihydrolipoamide ⇌ CoA + S-Succinyldihydrolipoamide in the cytosol_0. succinyl-CoA:enzyme N6-(dihydrolipoyl)lysine S-succinyltransferase (EC 2.3.1.61), encoded by Shewanella_baltica_A7_bc53__testmultiplegenomes.RAST.CDS.2083.
- Lipoamide + 3-Carboxy-1-hydroxypropyl-ThPP ⇌ TPP + S-Succinyldihydrolipoamide in the cytosol_0. 3-Carboxy-1-hydroxypropyl-ThPP:lipoamde (EC 1.2.4.2), encoded by Shewanella_baltica_A7_bc53__testmultiplegenomes.RAST.CDS.2082.
- 2-Oxoglutarate + TPP + H+ → CO2 + 3-Carboxy-1-hydroxypropyl-ThPP in the cytosol_0. 2-Oxoglutarate:Thiamin diphosphate 2-oxidoreductase(decarboxylating (EC 1.2.4.2), encoded by Shewanella_baltica_A7_bc53__testmultiplegenomes.RAST.CDS.2082.
- L-Malate ⇌ H2O + Fumarate in the cytosol_0. S malate hydro lyase fumarate forming (EC 4.2.1.2), encoded by Shewanella_baltica_A7_bc53__testmultiplegenomes.RAST.CDS.4272 or Shewanella_baltica_A7_bc53__testmultiplegenomes.RAST.CDS.2778.
- NADP + Isocitrate ⇌ NADPH + H+ + Oxalosuccinate in the cytosol_0. Isocitrate:NADP+ oxidoreductase (decarboxylating) (EC 1.1.1.42), encoded by Shewanella_baltica_A7_bc53__testmultiplegenomes.RAST.CDS.2126.
- H+ + Oxalosuccinate → CO2 + 2-Oxoglutarate in the cytosol_0. oxalosuccinate carboxy lyase 2 oxoglutarate forming (EC 1.1.1.42, 4.1.1.-), encoded by Shewanella_baltica_A7_bc53__testmultiplegenomes.RAST.CDS.2126.

Genes: Shewanella_baltica_A7_bc53__testmultiplegenomes.RAST.CDS.2126, Shewanella_baltica_A7_bc53__testmultiplegenomes.RAST.CDS.2082, Shewanella_baltica_A7_bc53__testmultiplegenomes.RAST.CDS.2083, Shewanella_baltica_A7_bc53__testmultiplegenomes.RAST.CDS.730, Shewanella_baltica_A7_bc53__testmultiplegenomes.RAST.CDS.2084, Shewanella_baltica_A7_bc53__testmultiplegenomes.RAST.CDS.2085, Shewanella_baltica_A7_bc53__testmultiplegenomes.RAST.CDS.4272, Shewanella_baltica_A7_bc53__testmultiplegenomes.RAST.CDS.2778, Shewanella_baltica_A7_bc53__testmultiplegenomes.RAST.CDS.4391, Shewanella_baltica_A7_bc53__testmultiplegenomes.RAST.CDS.2077